Cardiolipin Biosynthesis CL(16:0/i-20:0/25:0/25:0) (SMP0283487)

Organism: Mus musculus
Category: Metabolite Pathway / Metabolic

Summary
Cardiolipin (CL) is an important component of the inner mitochondrial membrane where it constitutes about 20% of the total lipid composition. It is essential for the optimal function of numerous enzymes that are involved in mitochondrial energy metabolism (Wikipedia). Cardiolipin biosynthesis occurs mainly in the mitochondria, but there also exists an alternative synthesis route for CDP-diacylglycerol that takes place in the endoplasmic reticulum. This second route may supplement this pathway. All membrane-localized enzymes are coloured dark green in the image. First, dihydroxyacetone phosphate (or glycerone phosphate) from glycolysis is used by the cytosolic enzyme glycerol-3-phosphate dehydrogenase [NAD(+)] to synthesize sn-glycerol 3-phosphate. Second, the mitochondrial outer membrane enzyme glycerol-3-phosphate acyltransferase esterifies an acyl-group to the sn-1 position of sn-glycerol 3-phosphate to form 1-acyl-sn-glycerol 3-phosphate (lysophosphatidic acid or LPA). Third, the enzyme 1-acyl-sn-glycerol-3-phosphate acyltransferase converts LPA into phosphatidic acid (PA or 1,2-diacyl-sn-glycerol 3-phosphate) by esterifying an acyl-group to the sn-2 position of the glycerol backbone. PA is then transferred to the inner mitochondrial membrane to continue cardiolipin synthesis. Fourth, magnesium-dependent phosphatidate cytidylyltransferase catalyzes the conversion of PA into CDP-diacylglycerol. Fifth, CDP-diacylglycerol--glycerol-3-phosphate 3-phosphatidyltransferase synthesizes phosphatidylglycerophosphate (PGP). Sixth, phosphatidylglycerophosphatase and protein-tyrosine phosphatase dephosphorylates PGP to form phosphatidylglycerol (PG). Last, cardiolipin synthase catalyzes the synthesis of cardiolipin by transferring a phosphatidyl group from a second CDP-diacylglycerol to PG. It requires a divalent metal cation cofactor.

Reactions among these elements
1. Dihydroxyacetone phosphate + NADH => Glycerol 3-phosphate + NAD; enzyme: Glycerol-3-phosphate dehydrogenase [NAD(+)], cytoplasmic (Gpd1)

Proteins
Glycerol-3-phosphate dehydrogenase [NAD(+)], cytoplasmic (Gpd1, P13707); Glycerol-3-phosphate dehydrogenase [NAD(+)], cytoplasmic (Gpd1, Q5DTS5); 1-Acyl-sn-glycerol-3-phosphate acyltransferase epsilon (Agpat5, Q9D1E8); 1-acyl-sn-glycerol-3-phosphate acyltransferase epsilon (Agpat5, Q8CGN6); Phosphatidate cytidylyltransferase 2 (Cds2, Q99L43); Phosphatidate cytidylyltransferase 2 (Cds2, Q6NSU1); CDP-diacylglycerol--glycerol-3-phosphate 3-phosphatidyltransferase, mitochondrial (Pgs1, Q8BHF7); CDP-diacylglycerol--glycerol-3-phosphate 3-phosphatidyltransferase, mitochondrial (Pgs1, Q8R4R7); Phosphatidylglycerophosphatase and protein-tyrosine phosphatase 1 (Ptpmt1, Q66GT5); Phosphatidylglycerophosphatase and protein-tyrosine phosphatase 1 (Ptpmt1, Q9D622); Glycerol-3-phosphate acyltransferase; Cardiolipin synthase

Genes in the diagram
Gpam, Crls1

Metabolites
CDP-DG(25:0/25:0); Coenzyme A; Cytidine monophosphate; Cytidine triphosphate; Dihydroxyacetone phosphate; Glycerol 3-phosphate; Hydrogen Ion; Isoeicosanoyl-CoA; LysoPA(16:0/0:0); NAD; NADH; PG(16:0/16:0); Phosphate; Pyrophosphate; Water

References
PMID 3027100, PMID 3755721, PMID 3015943, PMID 1721057, PMID 16682971, PMID 16141072